Pentose phosphate pathway in Leuconostoc gelidum (strain JB7)
Subsystem of Path2Models BMID000000142171, a genome-scale metabolic model of Leuconostoc gelidum (strain JB7). It holds 16 reactions and 15 genes.
The model assigns no subsystems; reactions are grouped by the KEGG pathway of their KEGG reaction, so a group may be only a fragment of its pathway. Arrows are two-way because the pipeline did not curate directions.

- D-fructofuranose 1,6-bisphosphate(4-) <-> D-glyceraldehyde 3-phosphate + glycerone phosphate in the intracellular. D-fructose-1,6-bisphosphate D-glyceraldehyde-3-phosphate-lyase (glycerone-phosphate-forming) (EC 4.1.2.13), encoded by fba [C269_01260].
- sedoheptulose 7-phosphate(2-) + D-glyceraldehyde 3-phosphate <-> D-xylulose 5-phosphate(2-) + D-ribose 5-phosphate in the intracellular. Sedoheptulose-7-phosphate:D-glyceraldehyde-3-phosphate glycolaldehyde transferase (EC 2.2.1.1), encoded by C269_RS05490 [C269_05535].
- H(+) + AMP + 5-phosphoribosyl diphosphate <-> ATP + D-ribose 5-phosphate in the intracellular. ATP:D-ribose-5-phosphate diphosphotransferase (EC 2.7.6.1), encoded by C269_RS01455 [C269_01445] or C269_RS05785 [C269_05835].
- H(+) + ADP + D-ribose 5-phosphate <-> ATP + beta-D-ribose in the intracellular. ATP:D-ribose 5-phosphotransferase (EC 2.7.1.15), encoded by rbsK [C269_00115] or rbsK [C269_05865].
- D-ribulose 5-phosphate(2-) <-> D-ribose 5-phosphate in the intracellular. D-ribose-5-phosphate aldose-ketose-isomerase (EC 5.3.1.20, 5.3.1.6), encoded by rpiA [C269_00120] or rpiA [C269_01290] or rpiA [C269_06120].
- alpha-D-ribose 1-phosphate(2-) <-> D-ribose 5-phosphate in the intracellular. D-Ribose 1,5-phosphomutase (EC 5.4.2.2, 5.4.2.7), encoded by C269_RS03205 [C269_03200].
- D-xylulose 5-phosphate(2-) <-> D-ribulose 5-phosphate(2-) in the intracellular. D-Ribulose-5-phosphate 3-epimerase (EC 5.1.3.1), encoded by rpe [C269_06390].
- CO(2) + D-ribulose 5-phosphate(2-) + NADPH <-> 6-phosphonatooxy-D-gluconate + NADP(+) in the intracellular. 6-phospho-D-gluconate:NADP+ 2-oxidoreductase (decarboxylating) (EC 1.1.1.-, 1.1.1.44), encoded by gndA [C269_04590] or gnd [C269_06710].
- H2O + 6-O-phosphono-D-glucono-1,5-lactone <-> H(+) + 6-phosphonatooxy-D-gluconate in the intracellular. 6-Phospho-D-glucono-1,5-lactone lactonohydrolase (EC 3.1.1.31), encoded by C269_RS03970 [C269_03965].
- H(+) + 6-phosphonatooxy-D-gluconate + ADP <-> ATP + D-gluconate in the intracellular. ATP:D-Gluconate 6-phosphotransferase (EC 2.7.1.12), encoded by gntK [C269_06705].
- H(+) + 6-O-phosphono-D-glucono-1,5-lactone + NADPH <-> NADP(+) + beta-D-glucose 6-phosphate(2-) in the intracellular. D-glucose-6-phosphate:NADP+ 1-oxidoreductase (EC 1.1.1.49), encoded by zwf [C269_00775].
- alpha-D-glucose 6-phosphate(2-) <-> beta-D-glucose 6-phosphate(2-) in the intracellular. alpha-D-Glucose 6-phosphate ketol-isomerase (EC 5.1.3.15, 5.3.1.9), encoded by C269_RS07695 [C269_07755].
- D-xylulose 5-phosphate(2-) + D-erythrose 4-phosphate(2-) <-> D-glyceraldehyde 3-phosphate + beta-D-fructofuranose 6-phosphate(2-) in the intracellular. D-Fructose 6-phosphate:D-glyceraldehyde-3-phosphate glycolaldehyde transferase (EC 2.2.1.1), encoded by C269_RS05490 [C269_05535].
- beta-D-fructofuranose 6-phosphate(2-) <-> alpha-D-glucose 6-phosphate(2-) in the intracellular. alpha-D-Glucose 6-phosphate ketol-isomerase (EC 5.3.1.9), encoded by C269_RS07695 [C269_07755].
- H(+) + 2-deoxy-D-ribofuranose 5-phosphate(2-) + ADP <-> ATP + Deoxyribose in the intracellular. R02750 (EC 2.7.1.15), encoded by rbsK [C269_00115] or rbsK [C269_05865].
- H(+) + 2-dehydro-3-deoxy-6-phosphonato-D-gluconate(3-) + ADP <-> ATP + 2-dehydro-3-deoxy-D-gluconate in the intracellular. ATP:2-dehydro-3-deoxy-D-gluconate 6-phosphotransferase (EC 2.7.1.45), encoded by C269_RS06765 [C269_06820].